Propanoate metabolism in Desulfotomaculum nigrificans CO-1-SRB
Subsystem of KBase model GCF_000214435.1, a genome-scale metabolic model of Desulfotomaculum nigrificans CO-1-SRB. It holds 5 reactions and 4 genes.
The model file names no subsystems; reactions are grouped by the subsystem or pathway that their identifiers have in BiGG, VMH, KEGG or MetaCyc, so a group may be only a fragment of its pathway.

1. glycerone-phosphate phosphate-lyase (methylglyoxal-forming), EC 4.2.3.3
   Glycerone-phosphate → Phosphate + 2-Oxopropanal  (cytosol)
   Genes: DESCA_RS01945

2. ATP:propanoate adenylyltransferase, EC 6.2.1.1, 6.2.1.17
   PPi + Propionyladenylate → ATP + Propionate  (cytosol)
   Genes: DESCA_RS07400 and DESCA_RS02600

3. Propanoate:CoA ligase (ADP-forming), EC 6.2.1.13
   ATP + CoA + Propionate ⇌ ADP + Phosphate + Propionyl-CoA  (cytosol)
   Genes: DESCA_RS07400 and DESCA_RS02600

4. ATP:propanoate phosphotransferase, EC 2.7.2.1, 2.7.2.15
   ATP + Propionate ⇌ ADP + Propionyl phosphate  (cytosol)
   Genes: DESCA_RS05585

5. Propionyladenylate:CoA propionyltransferase, EC 6.2.1.1, 6.2.1.17
   CoA + Propionyladenylate → AMP + H+ + Propionyl-CoA  (cytosol)
   Genes: DESCA_RS07400 and DESCA_RS02600